EICOSANOID METABOLISM in Cricetulus griseus (part 1 of 2)
Subsystem of Cricetulus griseus (cnapy-org/metabolic-pathway-maps), a genome-scale metabolic model of Cricetulus griseus. It holds 244 reactions and 60 genes.

1. Carbonyl reductase [NADPH] 1 (CBR1), EC 1.1.1.197
   H+ + Nicotinamide adenine dinucleotide phosphate - reduced + Prostg1 c -> Nicotinamide adenine dinucleotide phosphate + Prostge1 c  (cytosol)
   Genes: LOC100752270 or Chcr2 or 103163344 or Chcr1

2. RE3568 (RE3568C)
   Prostge1 c <-> Prostaglandin A1(1-) + H2O  (cytosol)

3. RE3556 (RE3556C), EC 5.3.3.9
   Prostaglandin A1(1-) <-> Prostaglandin C1(1-)  (cytosol)

4. RE3565 (RE3565C)
   Prostaglandin C1(1-) <-> Prostaglandin-b1  (cytosol)

5. RE3557 (RE3557C)
   Prostaglandin A1(1-) + Reduced glutathione <-> S-(PGA1)-glutathione  (cytosol)

6. RE3587 (RE3587C)
   Prostaglandin H1 <-> Prostge1 c  (cytosol)

7. Leukotriene C4 synthase (LTC4Sr), EC 4.4.1.20
   Reduced glutathione + LeuktrA4 c -> LeuktrC4 c  (endoplasmic reticulum)
   Genes: Mgst3 or Mgst2 or Mgst1

8. Gamma-glutamyltransferase 5 (GGT5r), EC 3.4.19.14
   H2O + LeuktrC4 c <-> L-Glutamate + LeuktrD4 c  (endoplasmic reticulum)
   Genes: Ggt5

9. Cytochrome P450 4B1 (P4504B1r)
   Arachd c + H+ + Nicotinamide adenine dinucleotide phosphate - reduced + O2 -> 12harachd r + H2O + Nicotinamide adenine dinucleotide phosphate  (endoplasmic reticulum)
   Genes: (LOC100769255 and Por) or (LOC100754177 and Por)

10. Cytochrome p450 4F12/4F2 (P4504F121r)
   Arachd c + H+ + Nicotinamide adenine dinucleotide phosphate - reduced + O2 -> H2O + Nicotinamide adenine dinucleotide phosphate + Wharachd r  (endoplasmic reticulum)
   Genes: (LOC100774306 and Por) or (LOC100767149 and Por) or (LOC100761725 and Por)

11. Cytochrome p450 4F12/4F2 (P4504F122r)
   H+ + LeuktrB4 c + Nicotinamide adenine dinucleotide phosphate - reduced + O2 -> H2O + LeuktrB4woh r + Nicotinamide adenine dinucleotide phosphate  (endoplasmic reticulum)
   Genes: (LOC100761725 and Por) or (LOC100774306 and Por)

12. RE3014 (RE3014R)
   H+ + LeuktrB4woh r + Nicotinamide adenine dinucleotide phosphate - reduced + O2 -> 20-dihydroxyleukotriene B4 + H2O + Nicotinamide adenine dinucleotide phosphate  (endoplasmic reticulum)
   Genes: (LOC100774306 or LOC100761725 or LOC100772743 or LOC100774306) and Por

13. RE3015 (RE3015R)
   20-dihydroxyleukotriene B4 + H+ + Nicotinamide adenine dinucleotide phosphate - reduced + O2 -> 20-trihydroxy-leukotriene-B4 + H2O + Nicotinamide adenine dinucleotide phosphate  (endoplasmic reticulum)
   Genes: (LOC100774306 or LOC100761725 or LOC100772743 or LOC100774306) and Por

14. RE3016 (RE3016R)
   H2O + H+ + LeuktrB4wcooh r <-> 20-trihydroxy-leukotriene-B4  (endoplasmic reticulum)

15. RE3017 (RE3017R)
   20-oxo-leukotriene B4 + H2O <-> 20-dihydroxyleukotriene B4  (endoplasmic reticulum)

16. RE3011 (RE3011R)
   LeuktrB4woh r + Nicotinamide adenine dinucleotide <-> 20-oxo-leukotriene B4 + H+ + Nicotinamide adenine dinucleotide - reduced  (endoplasmic reticulum)

17. RE3012 (RE3012R)
   20-oxo-leukotriene B4 + H2O + Nicotinamide adenine dinucleotide <-> 2 H+ + LeuktrB4wcooh r + Nicotinamide adenine dinucleotide - reduced  (endoplasmic reticulum)

18. RE3562 (RE3562R)
   ATP + Coenzyme A + LeuktrB4wcooh r <-> 20-CoA-20-oxo-leukotriene B4 + AMP + Diphosphate  (endoplasmic reticulum)
   Genes: Slc27a2 or Acsl1 or Acsl6 or Acsl3 or Acsl4 or Acsl5

19. Cytochrome p450 leukotriene B4 (P450LTB4r)
   LeuktrB4woh r + Nicotinamide adenine dinucleotide phosphate - reduced + 1.5 O2 -> 2 H2O + LeuktrB4wcooh r + Nicotinamide adenine dinucleotide phosphate  (endoplasmic reticulum)

20. Cytochrome p450 4F8 (P4504F81r)
   Arachd c + H+ + Nicotinamide adenine dinucleotide phosphate - reduced + O2 -> 18harachd r + H2O + Nicotinamide adenine dinucleotide phosphate  (endoplasmic reticulum)

21. Prostaglandin G/H synthase (PGSr)
   Arachd c + H+ + Nicotinamide adenine dinucleotide phosphate - reduced + 2 O2 -> H2O + Nicotinamide adenine dinucleotide phosphate + Prostgh2 c  (endoplasmic reticulum)
   Genes: Ptgs2 or Ptgs1

22. Prostaglandin-H2 D-isomerase [Precursor] (PGDIr), EC 5.3.99.2
   Prostgh2 c <-> Prostgd2 c  (endoplasmic reticulum)
   Genes: Ptgds

23. RE2079 (RE2079R)
   Prostgd2 c <-> Prostaglandin J2 + H2O  (endoplasmic reticulum)

24. RE3533 (RE3533R)
   Prostaglandin J2 + Reduced glutathione <-> S-(PGJ2)-glutathione  (endoplasmic reticulum)
   Genes: Mgst3 or Mgst2 or Mgst1

25. RE3421 (RE3421R)
   Prostaglandin J2 <-> Delta12-Prostaglandin J2  (endoplasmic reticulum)

26. RE3534 (RE3534R)
   Delta12-Prostaglandin J2 + Reduced glutathione <-> S-(9-deoxy-delta9,12-PGD2)-glutathione  (endoplasmic reticulum)
   Genes: Mgst3 or Mgst2 or Mgst1

27. RE3524 (RE3524R)
   Prostgd2 c <-> Delta12-Prostaglandin J2 + H2O  (endoplasmic reticulum)

28. RE3535 (RE3535R)
   2 H+ + Prostgd2 c <-> 9-deoxy-delta12-PGD2 + H2O  (endoplasmic reticulum)

29. RE3532 (RE3532R)
   9-deoxy-delta12-PGD2 + Reduced glutathione <-> S-(9-deoxy-delta12-PGD2)-glutathione  (endoplasmic reticulum)
   Genes: Mgst3 or Mgst2 or Mgst1

30. Prostaglandin E synthase (PGESr), EC 5.3.99.3
   Prostgh2 c <-> Prostge2 c  (endoplasmic reticulum)
   Genes: Ptges or Ptges2

31. Prostaglandin I2 synthase (PGISr), EC 5.3.99.4
   Prostgh2 c <-> Prostgi2 c  (endoplasmic reticulum)
   Genes: Ptgis

32. RE2958 (RE2958C)
   H2O + Prostgi2 c <-> 6-oxo-prostaglandin F1alpha  (endoplasmic reticulum)

33. Thromboxane-A synthase (TXASr), EC 5.3.99.5
   Prostgh2 c -> Txa2 c  (endoplasmic reticulum)
   Genes: Tbxas1

34. RE3477 (RE3477C)
   H2O [endoplasmic reticulum] + Txa2 c [endoplasmic reticulum] <-> 11-dehydrothromboxane B2 [cytosol] + 2 H+ [cytosol]

35. RE2051 (RE2051C)
   1-lyso-2-arachidonoyl-phosphatidate + H2O <-> 2-Arachidonoylglycerol + Phosphate  (cytosol)
   Genes: Plpp3 or Plpp1

36. RE2050 (RE2050C)
   2-Arachidonoylglycerol + O2 -> 12-hydroperoxyeicosatetraenoate glyceryl ester  (cytosol)

37. RE2051 (RE2051G)
   1-lyso-2-arachidonoyl-phosphatidate + H2O <-> 2-Arachidonoylglycerol + Phosphate  (golgi apparatus)
   Genes: Plpp3

38. RE2051 (RE2051R)
   1-lyso-2-arachidonoyl-phosphatidate + H2O <-> 2-Arachidonoylglycerol + Phosphate  (endoplasmic reticulum)

39. RE2050 (RE2050R)
   2-Arachidonoylglycerol + O2 -> 12-hydroperoxyeicosatetraenoate glyceryl ester  (endoplasmic reticulum)

40. RE2360 (RE2360N)
   Acetyl-CoA + LeuktrE4 c <-> N-acetyl-leukotriene E4 + Coenzyme A + H+  (nucleus)
   Genes: Naa10

41. RE3010 (RE3010M)
   LeuktrB4 c + Nicotinamide adenine dinucleotide <-> 12-oxo-leukotriene B4 + H+ + Nicotinamide adenine dinucleotide - reduced  (mitochondria)

42. RE1818 (RE1818M)
   12-oxo-leukotriene B4 + Reduced glutathione <-> 12-oxo-c-LTB3  (mitochondria)
   Genes: Gstz1 or LOC100750691 or Mgst1

43. RE1819 (RE1819M)
   12-oxo-c-LTB3 + H+ + Nicotinamide adenine dinucleotide phosphate - reduced <-> 10,11-dihydro-12R-hydroxy-leukotriene C4 + Nicotinamide adenine dinucleotide phosphate  (mitochondria)

44. RE3430 (RE3430M)
   12-oxo-leukotriene B4 + H+ + Nicotinamide adenine dinucleotide - reduced <-> 10,11-dihydro-12-oxo-LTB4 + Nicotinamide adenine dinucleotide  (mitochondria)

45. RE3432 (RE3432M)
   10,11-dihydro-12-oxo-LTB4 + H+ + Nicotinamide adenine dinucleotide phosphate - reduced <-> 10,11-dihydro-12-epi-leukotriene B4 + Nicotinamide adenine dinucleotide phosphate  (mitochondria)

46. RE3446 (RE3446M)
   10,11-dihydro-12-epi-leukotriene B4 + ATP + Coenzyme A <-> 10,11-dihydro-LTB4-CoA + AMP + Diphosphate  (mitochondria)
   Genes: Acsl1 or Acsl5 or Acsl6 or Acsl3 or Acsl4

47. RE3445 (RE3445M)
   10,11-dihydro-LTB4-CoA + O2 -> 5(S),12(R)-dihydroxy-eicosa-2,8-trans-6,14-cis-tetraenoyl-CoA + Hydrogen peroxide  (mitochondria)

48. RE3447 (RE3447M)
   5(S),12(R)-dihydroxy-eicosa-2,8-trans-6,14-cis-tetraenoyl-CoA + H2O <-> 3(S),5(S),12(R)-trihydroxy-eicosa-8-trans-6,14-cis-trienoyl-CoA  (mitochondria)
   Genes: (Hadhb and Hadha) or Echs1

49. RE3448 (RE3448M)
   3(S),5(S),12(R)-trihydroxy-eicosa-8-trans-6,14-cis-trienoyl-CoA + Nicotinamide adenine dinucleotide <-> 3-oxo-5(S),12(R)-dihydroxy-eicosa-8-trans-6,14-cis-trienoyl-CoA + H+ + Nicotinamide adenine dinucleotide - reduced  (mitochondria)
   Genes: Hsd17b10

50. RE3443 (RE3443M)
   3-oxo-5(S),12(R)-dihydroxy-eicosa-8-trans-6,14-cis-trienoyl-CoA + Coenzyme A <-> 3(S),10(R)-OH-octadeca-6-trans-4,12-cis-trienoyl-CoA + Acetyl-CoA  (mitochondria)
   Genes: (Hadhb and Hadha) or Acaa2

51. RE3444 (RE3444M)
   3(S),10(R)-OH-octadeca-6-trans-4,12-cis-trienoyl-CoA + H2O <-> 3(S),10(R)-OH-octadeca-6-trans-4,12-cis-trienoate + Coenzyme A + H+  (mitochondria)
   Genes: LOC100772859 or Acot7

52. RE3336 (RE3336M)
   3,5-dioxo-12(R)-hydroxy-eicosa-8E,10E,14Z-trienoyl-CoA + Coenzyme A <-> 3-oxo-10(R)-hydroxy-octadeca-6E,8E,12Z-trienoyl-CoA + Acetyl-CoA  (mitochondria)
   Genes: (Hadhb and Hadha) or Acaa2

53. RE3339 (RE3339M)
   3-oxo-10(R)-hydroxy-octadeca-6E,8E,12Z-trienoyl-CoA + H2O <-> 3-oxo-10(R)-hydroxy-octadeca-6E,8E,12Z-trienoate + Coenzyme A + H+  (mitochondria)
   Genes: LOC100772859 or Acot7

54. RE3342 (RE3342M)
   3,5-dioxo-12(S)-hydroxy-eicosa-8E,10E,14Z-trienoyl-CoA + Coenzyme A <-> 3-oxo-10(S)-hydroxy-octadeca-6E,8E,12Z-trienoyl-CoA + Acetyl-CoA  (mitochondria)
   Genes: (Hadhb and Hadha) or Acaa2

55. RE3343 (RE3343M)
   3-oxo-10(S)-hydroxy-octadeca-6E,8E,12Z-trienoyl-CoA + H2O <-> 3-oxo-10(S)-hydroxy-octadeca-6E,8E,12Z-trienoate + Coenzyme A + H+  (mitochondria)
   Genes: LOC100772859 or Acot7

56. RE3559 (RE3559M)
   18,20-dioxo-20-CoA-leukotriene B4 + Coenzyme A <-> 18-CoA-18-oxo-dinorleukotriene B4 + Acetyl-CoA  (mitochondria)
   Genes: (Hadhb and Hadha) or Acaa2

57. RE3560 (RE3560M)
   18-CoA-18-oxo-dinorleukotriene B4 + H2O <-> Omega-carboxy-trinor-leukotriene B4 + Coenzyme A + H+  (mitochondria)
   Genes: LOC100772859 or Acot7

58. RE3010 (RE3010X)
   LeuktrB4 c + Nicotinamide adenine dinucleotide <-> 12-oxo-leukotriene B4 + H+ + Nicotinamide adenine dinucleotide - reduced  (peroxisome/glyoxysome)

59. RE1818 (RE1818X)
   12-oxo-leukotriene B4 + Reduced glutathione <-> 12-oxo-c-LTB3  (peroxisome/glyoxysome)
   Genes: LOC100750691 or Mgst1

60. RE1819 (RE1819X)
   12-oxo-c-LTB3 + H+ + Nicotinamide adenine dinucleotide phosphate - reduced <-> 10,11-dihydro-12R-hydroxy-leukotriene C4 + Nicotinamide adenine dinucleotide phosphate  (peroxisome/glyoxysome)

61. RE3430 (RE3430X)
   12-oxo-leukotriene B4 + H+ + Nicotinamide adenine dinucleotide - reduced <-> 10,11-dihydro-12-oxo-LTB4 + Nicotinamide adenine dinucleotide  (peroxisome/glyoxysome)

62. RE3432 (RE3432X)
   10,11-dihydro-12-oxo-LTB4 + H+ + Nicotinamide adenine dinucleotide phosphate - reduced <-> 10,11-dihydro-12-epi-leukotriene B4 + Nicotinamide adenine dinucleotide phosphate  (peroxisome/glyoxysome)

63. RE3446 (RE3446X)
   10,11-dihydro-12-epi-leukotriene B4 + ATP + Coenzyme A <-> 10,11-dihydro-LTB4-CoA + AMP + Diphosphate  (peroxisome/glyoxysome)
   Genes: Slc27a2 or Acsl1 or Acsl6 or Acsl3 or Acsl4 or Acsl5

64. RE3445 (RE3445X)
   10,11-dihydro-LTB4-CoA + O2 -> 5(S),12(R)-dihydroxy-eicosa-2,8-trans-6,14-cis-tetraenoyl-CoA + Hydrogen peroxide  (peroxisome/glyoxysome)
   Genes: Acox1

65. RE3447 (RE3447X)
   5(S),12(R)-dihydroxy-eicosa-2,8-trans-6,14-cis-tetraenoyl-CoA + H2O <-> 3(S),5(S),12(R)-trihydroxy-eicosa-8-trans-6,14-cis-trienoyl-CoA  (peroxisome/glyoxysome)
   Genes: Ehhadh

66. RE3448 (RE3448X)
   3(S),5(S),12(R)-trihydroxy-eicosa-8-trans-6,14-cis-trienoyl-CoA + Nicotinamide adenine dinucleotide <-> 3-oxo-5(S),12(R)-dihydroxy-eicosa-8-trans-6,14-cis-trienoyl-CoA + H+ + Nicotinamide adenine dinucleotide - reduced  (peroxisome/glyoxysome)
   Genes: Ehhadh or Hsd17b4

67. RE3443 (RE3443X)
   3-oxo-5(S),12(R)-dihydroxy-eicosa-8-trans-6,14-cis-trienoyl-CoA + Coenzyme A <-> 3(S),10(R)-OH-octadeca-6-trans-4,12-cis-trienoyl-CoA + Acetyl-CoA  (peroxisome/glyoxysome)
   Genes: LOC100754813 or LOC100753943

68. RE3444 (RE3444X)
   3(S),10(R)-OH-octadeca-6-trans-4,12-cis-trienoyl-CoA + H2O <-> 3(S),10(R)-OH-octadeca-6-trans-4,12-cis-trienoate + Coenzyme A + H+  (peroxisome/glyoxysome)
   Genes: LOC100773433 or LOC100761464 or Baat

69. RE3336 (RE3336X)
   3,5-dioxo-12(R)-hydroxy-eicosa-8E,10E,14Z-trienoyl-CoA + Coenzyme A <-> 3-oxo-10(R)-hydroxy-octadeca-6E,8E,12Z-trienoyl-CoA + Acetyl-CoA  (peroxisome/glyoxysome)
   Genes: LOC100754813 or LOC100753943

70. RE3339 (RE3339X)
   3-oxo-10(R)-hydroxy-octadeca-6E,8E,12Z-trienoyl-CoA + H2O <-> 3-oxo-10(R)-hydroxy-octadeca-6E,8E,12Z-trienoate + Coenzyme A + H+  (peroxisome/glyoxysome)
   Genes: LOC100773433 or LOC100761464 or Baat

71. RE3342 (RE3342X)
   3,5-dioxo-12(S)-hydroxy-eicosa-8E,10E,14Z-trienoyl-CoA + Coenzyme A <-> 3-oxo-10(S)-hydroxy-octadeca-6E,8E,12Z-trienoyl-CoA + Acetyl-CoA  (peroxisome/glyoxysome)
   Genes: LOC100754813 or LOC100753943

72. RE3343 (RE3343X)
   3-oxo-10(S)-hydroxy-octadeca-6E,8E,12Z-trienoyl-CoA + H2O <-> 3-oxo-10(S)-hydroxy-octadeca-6E,8E,12Z-trienoate + Coenzyme A + H+  (peroxisome/glyoxysome)
   Genes: LOC100773433 or LOC100761464 or Baat

73. RE3559 (RE3559X)
   18,20-dioxo-20-CoA-leukotriene B4 + Coenzyme A <-> 18-CoA-18-oxo-dinorleukotriene B4 + Acetyl-CoA  (peroxisome/glyoxysome)
   Genes: LOC100754813 or LOC100753943

74. RE3560 (RE3560X)
   18-CoA-18-oxo-dinorleukotriene B4 + H2O <-> Omega-carboxy-trinor-leukotriene B4 + Coenzyme A + H+  (peroxisome/glyoxysome)
   Genes: LOC100773433 or LOC100761464 or Baat

75. RE3575 (RE3575X)
   CoA-20-COOH-18-oxo-LTE4 + Coenzyme A <-> CoA-omega-COOH-dinor-LTE4 + Acetyl-CoA  (peroxisome/glyoxysome)
   Genes: LOC100754813 or LOC100753943

76. RE3574 (RE3574X)
   CoA-omega-COOH-dinor-LTE4 + H2O <-> 18-carboxy-dinor-LTE4 + Coenzyme A + H+  (peroxisome/glyoxysome)
   Genes: LOC100773433 or LOC100761464 or Baat

77. RE3580 (RE3580X)
   CoA-omega-COOH-dinor-LTE4 + O2 -> CoA-18-COOH-16E-dinor-LTE5 + Hydrogen peroxide  (peroxisome/glyoxysome)
   Genes: Acox1

78. RE3581 (RE3581X)
   CoA-18-COOH-16E-dinor-LTE5 + H+ + Nicotinamide adenine dinucleotide phosphate - reduced <-> CoA-18-COOH-15E-dinor-LTE4 + Nicotinamide adenine dinucleotide phosphate  (peroxisome/glyoxysome)
   Genes: Decr2

79. RE3011 (RE3011M)
   LeuktrB4woh r + Nicotinamide adenine dinucleotide <-> 20-oxo-leukotriene B4 + H+ + Nicotinamide adenine dinucleotide - reduced  (mitochondria)

80. RE3012 (RE3012M)
   20-oxo-leukotriene B4 + H2O + Nicotinamide adenine dinucleotide <-> 2 H+ + LeuktrB4wcooh r + Nicotinamide adenine dinucleotide - reduced  (mitochondria)

81. RE3562 (RE3562M)
   ATP + Coenzyme A + LeuktrB4wcooh r <-> 20-CoA-20-oxo-leukotriene B4 + AMP + Diphosphate  (mitochondria)
   Genes: Acsl1 or Acsl5 or Acsl6 or Acsl3 or Acsl4

82. RE3561 (RE3561M)
   20-CoA-20-oxo-leukotriene B4 + O2 -> 18E-20-oxo-20-CoA-LTB4 + Hydrogen peroxide  (mitochondria)

83. RE3563 (RE3563M)
   18E-20-oxo-20-CoA-LTB4 + H2O <-> 20-CoA-20-oxo-18R-hydroxyleucotriene B4  (mitochondria)
   Genes: (Hadhb and Hadha) or Echs1

84. RE3564 (RE3564M)
   20-CoA-20-oxo-18R-hydroxyleucotriene B4 + Nicotinamide adenine dinucleotide <-> 18,20-dioxo-20-CoA-leukotriene B4 + H+ + Nicotinamide adenine dinucleotide - reduced  (mitochondria)
   Genes: Hsd17b10

85. RE3597 (RE3597M)
   H+ + LeuktrB4wcooh r + Nicotinamide adenine dinucleotide phosphate - reduced <-> 20-COOH-10,11-dihydro-LTB4 + Nicotinamide adenine dinucleotide phosphate  (mitochondria)

86. RE3012 (RE3012C)
   20-oxo-leukotriene B4 + H2O + Nicotinamide adenine dinucleotide <-> 2 H+ + LeuktrB4wcooh r + Nicotinamide adenine dinucleotide - reduced  (cytosol)

87. RE3562 (RE3562C)
   ATP + Coenzyme A + LeuktrB4wcooh r <-> 20-CoA-20-oxo-leukotriene B4 + AMP + Diphosphate  (cytosol)
   Genes: Acsl6

88. RE3597 (RE3597C)
   H+ + LeuktrB4wcooh r + Nicotinamide adenine dinucleotide phosphate - reduced <-> 20-COOH-10,11-dihydro-LTB4 + Nicotinamide adenine dinucleotide phosphate  (cytosol)
   Genes: LOC100752270 or Chcr2 or 103163344 or Chcr1

89. RE3437 (RE3437C)
   10,11-dihydro-20-trihydroxy-leukotriene B4 <-> 20-COOH-10,11-dihydro-LTB4 + H2O + H+  (cytosol)

90. RE3307 (RE3307C)
   6-trans-leukotriene B4 + Nicotinamide adenine dinucleotide phosphate <-> 5-oxo-6-trans-leukotriene B4 + H+ + Nicotinamide adenine dinucleotide phosphate - reduced  (cytosol)
   Genes: LOC100752270 or Chcr2 or 103163344 or Chcr1

91. RE3307 (RE3307M)
   6E-12-epi-leukotriene B4 + Nicotinamide adenine dinucleotide phosphate <-> 5-oxo-6E-12-epi-leukotriene B4 + H+ + Nicotinamide adenine dinucleotide phosphate - reduced  (mitochondria)

92. RE3308 (RE3308M)
   5-oxo-6E-12-epi-leukotriene B4 + H+ + Nicotinamide adenine dinucleotide phosphate - reduced <-> 6,7-dihydro-5-oxo-12-epi-leukotriene B + Nicotinamide adenine dinucleotide phosphate  (mitochondria)

93. RE3335 (RE3335M)
   6,7-dihydro-5-oxo-12-epi-leukotriene B + ATP + Coenzyme A <-> 5-oxo-12(R)-hydroxy-eicosa-8E,10E,14Z-trienoyl-CoA + AMP + Diphosphate  (mitochondria)
   Genes: Acsl1 or Acsl5 or Acsl6 or Acsl3 or Acsl4

94. RE3334 (RE3334M)
   5-oxo-12(R)-hydroxy-eicosa-8E,10E,14Z-trienoyl-CoA + O2 -> 5-oxo-12(R)-hydroxy-eicosa-2E,8E,10E,14Z-tetraenoyl-CoA + Hydrogen peroxide  (mitochondria)

95. RE3337 (RE3337M)
   5-oxo-12(R)-hydroxy-eicosa-2E,8E,10E,14Z-tetraenoyl-CoA + H2O <-> 3(S),12(R)-dihydroxy-5-oxo-eicosa-8E,10E,14Z-trienoyl-CoA  (mitochondria)
   Genes: (Hadhb and Hadha) or Echs1

96. RE3338 (RE3338M)
   3(S),12(R)-dihydroxy-5-oxo-eicosa-8E,10E,14Z-trienoyl-CoA + Nicotinamide adenine dinucleotide <-> 3,5-dioxo-12(R)-hydroxy-eicosa-8E,10E,14Z-trienoyl-CoA + H+ + Nicotinamide adenine dinucleotide - reduced  (mitochondria)
   Genes: Hsd17b10

97. RE3345 (RE3345M)
   6,7-dihydro-5-oxo-12-epi-leukotriene B + ATP + Coenzyme A <-> 5-oxo-12(S)-hydroxy-eicosa-8E,10E,14Z-trienoyl-CoA + AMP + Diphosphate  (mitochondria)
   Genes: Acsl1 or Acsl5 or Acsl6 or Acsl3 or Acsl4

98. RE3341 (RE3341M)
   5-oxo-12(S)-hydroxy-eicosa-8E,10E,14Z-trienoyl-CoA + O2 -> 5-oxo-12(S)-hydroxy-eicosa-2E,8E,10E,14Z-tetraenoyl-CoA + Hydrogen peroxide  (mitochondria)

99. RE3344 (RE3344M)
   5-oxo-12(S)-hydroxy-eicosa-2E,8E,10E,14Z-tetraenoyl-CoA + H2O <-> 3(S),12(S)-dihydroxy-5-oxo-eicosa-8E,10E,14Z-trienoyl-CoA  (mitochondria)
   Genes: (Hadhb and Hadha) or Echs1

100. RE3340 (RE3340M)
   3(S),12(S)-dihydroxy-5-oxo-eicosa-8E,10E,14Z-trienoyl-CoA + Nicotinamide adenine dinucleotide <-> 3,5-dioxo-12(S)-hydroxy-eicosa-8E,10E,14Z-trienoyl-CoA + H+ + Nicotinamide adenine dinucleotide - reduced  (mitochondria)
   Genes: Hsd17b10

101. RE3307 (RE3307X)
   6E-12-epi-leukotriene B4 + Nicotinamide adenine dinucleotide phosphate <-> 5-oxo-6E-12-epi-leukotriene B4 + H+ + Nicotinamide adenine dinucleotide phosphate - reduced  (peroxisome/glyoxysome)

102. RE3308 (RE3308X)
   5-oxo-6E-12-epi-leukotriene B4 + H+ + Nicotinamide adenine dinucleotide phosphate - reduced <-> 6,7-dihydro-5-oxo-12-epi-leukotriene B + Nicotinamide adenine dinucleotide phosphate  (peroxisome/glyoxysome)

103. RE3335 (RE3335X)
   6,7-dihydro-5-oxo-12-epi-leukotriene B + ATP + Coenzyme A <-> 5-oxo-12(R)-hydroxy-eicosa-8E,10E,14Z-trienoyl-CoA + AMP + Diphosphate  (peroxisome/glyoxysome)
   Genes: Slc27a2 or Acsl1 or Acsl6 or Acsl3 or Acsl4 or Acsl5

104. RE3334 (RE3334X)
   5-oxo-12(R)-hydroxy-eicosa-8E,10E,14Z-trienoyl-CoA + O2 -> 5-oxo-12(R)-hydroxy-eicosa-2E,8E,10E,14Z-tetraenoyl-CoA + Hydrogen peroxide  (peroxisome/glyoxysome)
   Genes: Acox1

105. RE3337 (RE3337X)
   5-oxo-12(R)-hydroxy-eicosa-2E,8E,10E,14Z-tetraenoyl-CoA + H2O <-> 3(S),12(R)-dihydroxy-5-oxo-eicosa-8E,10E,14Z-trienoyl-CoA  (peroxisome/glyoxysome)
   Genes: Ehhadh

106. RE3338 (RE3338X)
   3(S),12(R)-dihydroxy-5-oxo-eicosa-8E,10E,14Z-trienoyl-CoA + Nicotinamide adenine dinucleotide <-> 3,5-dioxo-12(R)-hydroxy-eicosa-8E,10E,14Z-trienoyl-CoA + H+ + Nicotinamide adenine dinucleotide - reduced  (peroxisome/glyoxysome)
   Genes: Ehhadh or Hsd17b4

107. RE3345 (RE3345X)
   6,7-dihydro-5-oxo-12-epi-leukotriene B + ATP + Coenzyme A <-> 5-oxo-12(S)-hydroxy-eicosa-8E,10E,14Z-trienoyl-CoA + AMP + Diphosphate  (peroxisome/glyoxysome)
   Genes: Slc27a2 or Acsl1 or Acsl6 or Acsl3 or Acsl4 or Acsl5

108. RE3341 (RE3341X)
   5-oxo-12(S)-hydroxy-eicosa-8E,10E,14Z-trienoyl-CoA + O2 -> 5-oxo-12(S)-hydroxy-eicosa-2E,8E,10E,14Z-tetraenoyl-CoA + Hydrogen peroxide  (peroxisome/glyoxysome)
   Genes: Acox1

109. RE3344 (RE3344X)
   5-oxo-12(S)-hydroxy-eicosa-2E,8E,10E,14Z-tetraenoyl-CoA + H2O <-> 3(S),12(S)-dihydroxy-5-oxo-eicosa-8E,10E,14Z-trienoyl-CoA  (peroxisome/glyoxysome)
   Genes: Ehhadh

110. RE3340 (RE3340X)
   3(S),12(S)-dihydroxy-5-oxo-eicosa-8E,10E,14Z-trienoyl-CoA + Nicotinamide adenine dinucleotide <-> 3,5-dioxo-12(S)-hydroxy-eicosa-8E,10E,14Z-trienoyl-CoA + H+ + Nicotinamide adenine dinucleotide - reduced  (peroxisome/glyoxysome)
   Genes: Ehhadh or Hsd17b4

111. RE3338 (RE3338C)
   3(S),12(R)-dihydroxy-5-oxo-eicosa-8E,10E,14Z-trienoyl-CoA + Nicotinamide adenine dinucleotide <-> 3,5-dioxo-12(R)-hydroxy-eicosa-8E,10E,14Z-trienoyl-CoA + H+ + Nicotinamide adenine dinucleotide - reduced  (cytosol)
   Genes: Hsd17b10

112. RE3339 (RE3339C)
   3-oxo-10(R)-hydroxy-octadeca-6E,8E,12Z-trienoyl-CoA + H2O <-> 3-oxo-10(R)-hydroxy-octadeca-6E,8E,12Z-trienoate + Coenzyme A + H+  (cytosol)
   Genes: Baat